Pathway: Metabolic pathways - Candidatus Rhabdochlamydia oedothoracis (part 1 of 3)
KEGG pathway rhaw01100
Organism: Candidatus Rhabdochlamydia oedothoracis (Prokaryotes > Bacteria > Chlamydiota > Rhabdochlamydia)
The steps and any description are KEGG's general ones. This genome's genes are matched to them by orthology.
Class: Pathway map

Fatty acid biosynthesis, elongation (module M00083, complete in this genome)
1. Acetyl-[acyl-carrier protein] + Malonyl-[acyl-carrier protein] <=> Acetoacetyl-[acp]. Acetyl-[acyl-carrier protein] + Malonyl-[acyl-carrier protein] <=> Acetoacetyl-[acp] + CO2 + Acyl-carrier protein (R04355, EC 2.3.1.179). Catalysed by 3-oxoacyl-[acyl-carrier-protein] synthase II: RHABOEDO_001390.
2. Acetoacetyl-[acp] <=> (3R)-3-Hydroxybutanoyl-[acyl-carrier protein]. (3R)-3-Hydroxybutanoyl-[acyl-carrier protein] + NADP+ <=> Acetoacetyl-[acp] + NADPH + H+ (R04533, EC 1.1.1.100). Catalysed by 3-oxoacyl-[acyl-carrier protein] reductase: RHABOEDO_000767.
3. (3R)-3-Hydroxybutanoyl-[acyl-carrier protein] <=> But-2-enoyl-[acyl-carrier protein]. (3R)-3-Hydroxybutanoyl-[acyl-carrier protein] <=> But-2-enoyl-[acyl-carrier protein] + H2O (R04428, EC 4.2.1.59). Catalysed by 3-hydroxyacyl-[acyl-carrier-protein] dehydratase: RHABOEDO_000412.
4. But-2-enoyl-[acyl-carrier protein] <=> Butyryl-[acp]. Butyryl-[acp] + NAD+ <=> But-2-enoyl-[acyl-carrier protein] + NADH + H+ (R04429, EC 1.3.1.9). Catalysed by enoyl-[acyl-carrier protein] reductase I: RHABOEDO_000922. Alternatively: Butyryl-[acp] + NADP+ <=> But-2-enoyl-[acyl-carrier protein] + NADPH + H+ (R04430, EC 1.3.1.10). Catalysed by enoyl-[acyl-carrier protein] reductase I: RHABOEDO_000922.
5. Butyryl-[acp] + Malonyl-[acyl-carrier protein] <=> 3-Oxohexanoyl-[acp]. Butyryl-[acp] + Malonyl-[acyl-carrier protein] <=> 3-Oxohexanoyl-[acp] + CO2 + Acyl-carrier protein (R04952, EC 2.3.1.179). Catalysed by 3-oxoacyl-[acyl-carrier-protein] synthase II: RHABOEDO_001390.
6. 3-Oxohexanoyl-[acp] <=> (3R)-3-Hydroxyhexanoyl-[acyl-carrier protein]. (3R)-3-Hydroxyhexanoyl-[acyl-carrier protein] + NADP+ <=> 3-Oxohexanoyl-[acp] + NADPH + H+ (R04953, EC 1.1.1.100). Catalysed by 3-oxoacyl-[acyl-carrier protein] reductase: RHABOEDO_000767.
7. (3R)-3-Hydroxyhexanoyl-[acyl-carrier protein] <=> trans-Hex-2-enoyl-[acp]. (3R)-3-Hydroxyhexanoyl-[acyl-carrier protein] <=> trans-Hex-2-enoyl-[acp] + H2O (R04954, EC 4.2.1.59). Catalysed by 3-hydroxyacyl-[acyl-carrier-protein] dehydratase: RHABOEDO_000412.
8. trans-Hex-2-enoyl-[acp] <=> Hexanoyl-[acp]. Hexanoyl-[acp] + NAD+ <=> trans-Hex-2-enoyl-[acp] + NADH + H+ (R04955, EC 1.3.1.9). Catalysed by enoyl-[acyl-carrier protein] reductase I: RHABOEDO_000922. Alternatively: Hexanoyl-[acp] + NADP+ <=> trans-Hex-2-enoyl-[acp] + NADPH + H+ (R04956, EC 1.3.1.10). Catalysed by enoyl-[acyl-carrier protein] reductase I: RHABOEDO_000922.
9. Hexanoyl-[acp] + Malonyl-[acyl-carrier protein] <=> 3-Oxooctanoyl-[acp]. Hexanoyl-[acp] + Malonyl-[acyl-carrier protein] <=> 3-Oxooctanoyl-[acp] + CO2 + Acyl-carrier protein (R04957, EC 2.3.1.179). Catalysed by 3-oxoacyl-[acyl-carrier-protein] synthase II: RHABOEDO_001390.
10. 3-Oxooctanoyl-[acp] <=> (3R)-3-Hydroxyoctanoyl-[acyl-carrier protein]. (3R)-3-Hydroxyoctanoyl-[acyl-carrier protein] + NADP+ <=> 3-Oxooctanoyl-[acp] + NADPH + H+ (R04536, EC 1.1.1.100). Catalysed by 3-oxoacyl-[acyl-carrier protein] reductase: RHABOEDO_000767.
11. (3R)-3-Hydroxyoctanoyl-[acyl-carrier protein] <=> trans-Oct-2-enoyl-[acp]. (3R)-3-Hydroxyoctanoyl-[acyl-carrier protein] <=> trans-Oct-2-enoyl-[acp] + H2O (R04537, EC 4.2.1.59). Catalysed by 3-hydroxyacyl-[acyl-carrier-protein] dehydratase: RHABOEDO_000412.
12. trans-Oct-2-enoyl-[acp] <=> Octanoyl-[acp]. Octanoyl-[acp] + NAD+ <=> trans-Oct-2-enoyl-[acp] + NADH + H+ (R04958, EC 1.3.1.9). Catalysed by enoyl-[acyl-carrier protein] reductase I: RHABOEDO_000922. Alternatively: Octanoyl-[acp] + NADP+ <=> trans-Oct-2-enoyl-[acp] + NADPH + H+ (R04959, EC 1.3.1.10). Catalysed by enoyl-[acyl-carrier protein] reductase I: RHABOEDO_000922.
13. Octanoyl-[acp] + Malonyl-[acyl-carrier protein] <=> 3-Oxodecanoyl-[acp]. Octanoyl-[acp] + Malonyl-[acyl-carrier protein] <=> 3-Oxodecanoyl-[acp] + CO2 + Acyl-carrier protein (R04960, EC 2.3.1.179). Catalysed by 3-oxoacyl-[acyl-carrier-protein] synthase II: RHABOEDO_001390.
14. 3-Oxodecanoyl-[acp] <=> (3R)-3-Hydroxydecanoyl-[acyl-carrier protein]. (3R)-3-Hydroxydecanoyl-[acyl-carrier protein] + NADP+ <=> 3-Oxodecanoyl-[acp] + NADPH (R04534, EC 1.1.1.100). Catalysed by 3-oxoacyl-[acyl-carrier protein] reductase: RHABOEDO_000767.
15. (3R)-3-Hydroxydecanoyl-[acyl-carrier protein] <=> trans-Dec-2-enoyl-[acp]. (3R)-3-Hydroxydecanoyl-[acyl-carrier protein] <=> trans-Dec-2-enoyl-[acp] + H2O (R04535, EC 4.2.1.59). Catalysed by 3-hydroxyacyl-[acyl-carrier-protein] dehydratase: RHABOEDO_000412.
16. trans-Dec-2-enoyl-[acp] <=> Decanoyl-[acp]. Decanoyl-[acp] + NAD+ <=> trans-Dec-2-enoyl-[acp] + NADH + H+ (R04961, EC 1.3.1.9). Catalysed by enoyl-[acyl-carrier protein] reductase I: RHABOEDO_000922. Alternatively: Decanoyl-[acp] + NADP+ <=> trans-Dec-2-enoyl-[acp] + NADPH + H+ (R04962, EC 1.3.1.10). Catalysed by enoyl-[acyl-carrier protein] reductase I: RHABOEDO_000922.
17. Decanoyl-[acp] + Malonyl-[acyl-carrier protein] <=> 3-Oxododecanoyl-[acp]. Decanoyl-[acp] + Malonyl-[acyl-carrier protein] <=> 3-Oxododecanoyl-[acp] + CO2 + Acyl-carrier protein (R04963, EC 2.3.1.179). Catalysed by 3-oxoacyl-[acyl-carrier-protein] synthase II: RHABOEDO_001390.
18. 3-Oxododecanoyl-[acp] <=> (3R)-3-Hydroxydodecanoyl-[acyl-carrier protein]. (3R)-3-Hydroxydodecanoyl-[acyl-carrier protein] + NADP+ <=> 3-Oxododecanoyl-[acp] + NADPH + H+ (R04964, EC 1.1.1.100). Catalysed by 3-oxoacyl-[acyl-carrier protein] reductase: RHABOEDO_000767.
19. (3R)-3-Hydroxydodecanoyl-[acyl-carrier protein] <=> trans-Dodec-2-enoyl-[acp]. (3R)-3-Hydroxydodecanoyl-[acyl-carrier protein] <=> trans-Dodec-2-enoyl-[acp] + H2O (R04965, EC 4.2.1.59). Catalysed by 3-hydroxyacyl-[acyl-carrier-protein] dehydratase: RHABOEDO_000412.
20. trans-Dodec-2-enoyl-[acp] <=> Dodecanoyl-[acyl-carrier protein]. Dodecanoyl-[acyl-carrier protein] + NAD+ <=> trans-Dodec-2-enoyl-[acp] + NADH + H+ (R04724, EC 1.3.1.9). Catalysed by enoyl-[acyl-carrier protein] reductase I: RHABOEDO_000922. Alternatively: Dodecanoyl-[acyl-carrier protein] + NADP+ <=> trans-Dodec-2-enoyl-[acp] + NADPH + H+ (R04725, EC 1.3.1.10). Catalysed by enoyl-[acyl-carrier protein] reductase I: RHABOEDO_000922.
21. Dodecanoyl-[acyl-carrier protein] + Malonyl-[acyl-carrier protein] <=> 3-Oxotetradecanoyl-[acp]. Dodecanoyl-[acyl-carrier protein] + Malonyl-[acyl-carrier protein] <=> 3-Oxotetradecanoyl-[acp] + CO2 + Acyl-carrier protein (R04726, EC 2.3.1.179). Catalysed by 3-oxoacyl-[acyl-carrier-protein] synthase II: RHABOEDO_001390.
22. 3-Oxotetradecanoyl-[acp] <=> (3R)-3-Hydroxytetradecanoyl-[acyl-carrier protein]. (3R)-3-Hydroxytetradecanoyl-[acyl-carrier protein] + NADP+ <=> 3-Oxotetradecanoyl-[acp] + NADPH + H+ (R04566, EC 1.1.1.100). Catalysed by 3-oxoacyl-[acyl-carrier protein] reductase: RHABOEDO_000767.
23. (3R)-3-Hydroxytetradecanoyl-[acyl-carrier protein] <=> trans-Tetradec-2-enoyl-[acp]. (3R)-3-Hydroxytetradecanoyl-[acyl-carrier protein] <=> trans-Tetradec-2-enoyl-[acp] + H2O (R04568, EC 4.2.1.59). Catalysed by 3-hydroxyacyl-[acyl-carrier-protein] dehydratase: RHABOEDO_000412.
24. trans-Tetradec-2-enoyl-[acp] <=> Tetradecanoyl-[acp]. Tetradecanoyl-[acp] + NAD+ <=> trans-Tetradec-2-enoyl-[acp] + NADH + H+ (R04966, EC 1.3.1.9). Catalysed by enoyl-[acyl-carrier protein] reductase I: RHABOEDO_000922. Alternatively: Tetradecanoyl-[acp] + NADP+ <=> trans-Tetradec-2-enoyl-[acp] + NADPH + H+ (R04967, EC 1.3.1.10). Catalysed by enoyl-[acyl-carrier protein] reductase I: RHABOEDO_000922.
25. Tetradecanoyl-[acp] + Malonyl-[acyl-carrier protein] <=> 3-Oxohexadecanoyl-[acp]. Tetradecanoyl-[acp] + Malonyl-[acyl-carrier protein] <=> 3-Oxohexadecanoyl-[acp] + CO2 + Acyl-carrier protein (R04968, EC 2.3.1.179). Catalysed by 3-oxoacyl-[acyl-carrier-protein] synthase II: RHABOEDO_001390.
26. 3-Oxohexadecanoyl-[acp] <=> (3R)-3-Hydroxypalmitoyl-[acyl-carrier protein]. (3R)-3-Hydroxypalmitoyl-[acyl-carrier protein] + NADP+ <=> 3-Oxohexadecanoyl-[acp] + NADPH + H+ (R04543, EC 1.1.1.100). Catalysed by 3-oxoacyl-[acyl-carrier protein] reductase: RHABOEDO_000767.
27. (3R)-3-Hydroxypalmitoyl-[acyl-carrier protein] <=> trans-Hexadec-2-enoyl-[acp]. (3R)-3-Hydroxypalmitoyl-[acyl-carrier protein] <=> trans-Hexadec-2-enoyl-[acp] + H2O (R04544, EC 4.2.1.59). Catalysed by 3-hydroxyacyl-[acyl-carrier-protein] dehydratase: RHABOEDO_000412.
28. trans-Hexadec-2-enoyl-[acp] <=> Hexadecanoyl-[acp]. Hexadecanoyl-[acp] + NAD+ <=> trans-Hexadec-2-enoyl-[acp] + NADH + H+ (R04969, EC 1.3.1.9). Catalysed by enoyl-[acyl-carrier protein] reductase I: RHABOEDO_000922. Alternatively: Hexadecanoyl-[acp] + NADP+ <=> trans-Hexadec-2-enoyl-[acp] + NADPH + H+ (R04970, EC 1.3.1.10). Catalysed by enoyl-[acyl-carrier protein] reductase I: RHABOEDO_000922.

Pentose phosphate pathway (Pentose phosphate cycle) (module M00004, complete in this genome)
1. beta-D-Glucose 6-phosphate <=> D-Glucono-1,5-lactone 6-phosphate. beta-D-Glucose 6-phosphate + NADP+ <=> D-Glucono-1,5-lactone 6-phosphate + NADPH + H+ (R02736, EC 1.1.1.363, 1.1.1.49). Catalysed by glucose-6-phosphate 1-dehydrogenase: RHABOEDO_001108. Alternatively: beta-D-Glucose 6-phosphate + NAD+ <=> D-Glucono-1,5-lactone 6-phosphate + NADH + H+ (R10907, EC 1.1.1.363). Catalysed by glucose-6-phosphate 1-dehydrogenase: RHABOEDO_001108.
2. D-Glucono-1,5-lactone 6-phosphate <=> 6-Phospho-D-gluconate. D-Glucono-1,5-lactone 6-phosphate + H2O <=> 6-Phospho-D-gluconate (R02035, EC 3.1.1.31). Catalysed by 6-phosphogluconolactonase: RHABOEDO_001106.
3. 6-Phospho-D-gluconate <=> D-Ribulose 5-phosphate. 6-Phospho-D-gluconate + NADP+ <=> D-Ribulose 5-phosphate + CO2 + NADPH + H+ (R01528, EC 1.1.1.44). Catalysed by 6-phosphogluconate dehydrogenase: RHABOEDO_001483. Alternatively: 6-Phospho-D-gluconate + NAD+ <=> D-Ribulose 5-phosphate + CO2 + NADH + H+ (R10221, EC 1.1.1.343). Catalysed by 6-phosphogluconate dehydrogenase: RHABOEDO_001483.
4. D-Ribulose 5-phosphate <=> D-Xylulose 5-phosphate (R01529, EC 5.1.3.1). Catalysed by ribulose-phosphate 3-epimerase: RHABOEDO_001318.
5. From the product of step 3: D-Ribulose 5-phosphate <=> D-Ribose 5-phosphate. D-Ribose 5-phosphate <=> D-Ribulose 5-phosphate (R01056, EC 5.3.1.6). Catalysed by ribose 5-phosphate isomerase A: RHABOEDO_000736.
6. D-Ribose 5-phosphate + D-Xylulose 5-phosphate <=> Sedoheptulose 7-phosphate + D-Glyceraldehyde 3-phosphate. Sedoheptulose 7-phosphate + D-Glyceraldehyde 3-phosphate <=> D-Ribose 5-phosphate + D-Xylulose 5-phosphate (R01641, EC 2.2.1.1). Catalysed by transketolase: RHABOEDO_001550.
7. Sedoheptulose 7-phosphate + D-Glyceraldehyde 3-phosphate <=> D-Erythrose 4-phosphate + D-Fructose 6-phosphate (R08575, EC 2.2.1.2). Catalysed by transaldolase: RHABOEDO_000824.
8. D-Erythrose 4-phosphate + D-Xylulose 5-phosphate <=> D-Fructose 6-phosphate + D-Glyceraldehyde 3-phosphate. D-Fructose 6-phosphate + D-Glyceraldehyde 3-phosphate <=> D-Erythrose 4-phosphate + D-Xylulose 5-phosphate (R01067, EC 2.2.1.1). Catalysed by transketolase: RHABOEDO_001550.
9. D-Fructose 6-phosphate <=> alpha-D-Glucose 6-phosphate. alpha-D-Glucose 6-phosphate <=> D-Fructose 6-phosphate (R13199, EC 5.3.1.9). Catalysed by glucose-6-phosphate isomerase: RHABOEDO_001132.
10. alpha-D-Glucose 6-phosphate <=> beta-D-Glucose 6-phosphate (R02739, EC 5.3.1.9). Catalysed by glucose-6-phosphate isomerase: RHABOEDO_001132.

Citrate cycle (TCA cycle, Krebs cycle) (module M00009, complete in this genome)
1. Acetyl-CoA + Oxaloacetate <=> Citrate. Citrate + CoA <=> Acetyl-CoA + H2O + Oxaloacetate (R00351, EC 2.3.3.1). Catalysed by citrate synthase: RHABOEDO_001279.
2. Citrate <=> Isocitrate. Citrate <=> cis-Aconitate + H2O (R01325, EC 4.2.1.3). Catalysed by aconitate hydratase A / 2-methylisocitrate dehydratase: RHABOEDO_000528. Then: Isocitrate <=> cis-Aconitate + H2O (R01900, EC 4.2.1.3). Catalysed by aconitate hydratase A / 2-methylisocitrate dehydratase: RHABOEDO_000528. Alternatively: Citrate <=> Isocitrate (R01324, EC 4.2.1.3). Catalysed by aconitate hydratase A / 2-methylisocitrate dehydratase: RHABOEDO_000528.
3. Isocitrate <=> 2-Oxoglutarate. Isocitrate + NADP+ <=> Oxalosuccinate + NADPH + H+ (R01899, EC 1.1.1.42). Catalysed by isocitrate dehydrogenase: RHABOEDO_001710. Then: Oxalosuccinate <=> 2-Oxoglutarate + CO2 (R00268, EC 1.1.1.42). Catalysed by isocitrate dehydrogenase: RHABOEDO_001710. Alternatively: Isocitrate + NADP+ <=> 2-Oxoglutarate + CO2 + NADPH + H+ (R00267, EC 1.1.1.42). Catalysed by isocitrate dehydrogenase: RHABOEDO_001710.
4. 2-Oxoglutarate + Enzyme N6-(lipoyl)lysine => [Dihydrolipoyllysine-residue succinyltransferase] S-succinyldihydrolipoyllysine. 2-Oxoglutarate + Thiamin diphosphate <=> 3-Carboxy-1-hydroxypropyl-ThPP + CO2 (R00621, EC 1.2.4.2). Catalysed by 2-oxoglutarate dehydrogenase E1 component: RHABOEDO_000939. Then: 3-Carboxy-1-hydroxypropyl-ThPP + Enzyme N6-(lipoyl)lysine <=> [Dihydrolipoyllysine-residue succinyltransferase] S-succinyldihydrolipoyllysine + Thiamin diphosphate (R03316, EC 1.2.4.2). Catalysed by 2-oxoglutarate dehydrogenase E1 component: RHABOEDO_000939. Alternatively: 2-Oxoglutarate + Enzyme N6-(lipoyl)lysine <=> [Dihydrolipoyllysine-residue succinyltransferase] S-succinyldihydrolipoyllysine + CO2 (R01700, EC 1.2.4.2). Catalysed by 2-oxoglutarate dehydrogenase E1 component: RHABOEDO_000939.
5. [Dihydrolipoyllysine-residue succinyltransferase] S-succinyldihydrolipoyllysine => Succinyl-CoA + Enzyme N6-(dihydrolipoyl)lysine. Succinyl-CoA + Enzyme N6-(dihydrolipoyl)lysine <=> CoA + [Dihydrolipoyllysine-residue succinyltransferase] S-succinyldihydrolipoyllysine (R02570, EC 2.3.1.61). Catalysed by 2-oxoglutarate dehydrogenase E2 component (dihydrolipoamide succinyltransferase): RHABOEDO_000938, RHABOEDO_001715.
6. Enzyme N6-(dihydrolipoyl)lysine <=> Enzyme N6-(lipoyl)lysine. Enzyme N6-(dihydrolipoyl)lysine + NAD+ <=> Enzyme N6-(lipoyl)lysine + NADH + H+ (R07618, EC 1.8.1.4). Catalysed by dihydrolipoyl dehydrogenase: RHABOEDO_000043, RHABOEDO_000937.
7. Succinyl-CoA <=> Succinate. ATP + Succinate + CoA <=> ADP + Orthophosphate + Succinyl-CoA (R00405, EC 6.2.1.5). Catalysed by succinyl-CoA synthetase alpha subunit: RHABOEDO_001361; succinyl-CoA synthetase beta subunit: RHABOEDO_001362.
8. Succinate <=> Fumarate. Quinone + Succinate <=> Hydroquinone + Fumarate (R02164, EC 1.3.5.1). Catalysed by succinate dehydrogenase flavoprotein subunit: RHABOEDO_000262; succinate dehydrogenase iron-sulfur subunit: RHABOEDO_000263; succinate dehydrogenase cytochrome b subunit: RHABOEDO_000261.
9. Fumarate <=> (S)-Malate. (S)-Malate <=> Fumarate + H2O (R01082, EC 4.2.1.2). Catalysed by fumarate hydratase, class II: RHABOEDO_000848.
10. (S)-Malate <=> Oxaloacetate. (S)-Malate + NAD+ <=> Oxaloacetate + NADH + H+ (R00342, EC 1.1.1.37). Catalysed by malate dehydrogenase: RHABOEDO_001280.

Deoxyribonucleotide biosynthesis, ADP/GDP/CDP/UDP => dATP/dGTP/dCTP/dUTP (module M00053, complete in this genome)
1. ADP <=> dADP. dADP + Thioredoxin disulfide + H2O <=> Thioredoxin + ADP (R02017, EC 1.17.4.1). Catalysed by ribonucleoside-diphosphate reductase alpha chain: RHABOEDO_001346; ribonucleoside-diphosphate reductase beta chain: RHABOEDO_001347.
2. dADP <=> dATP. ATP + dADP <=> ADP + dATP (R01137, EC 2.7.4.6). Catalysed by nucleoside-diphosphate kinase: RHABOEDO_001627.
3. New starting compound: GDP <=> dGDP. dGDP + Thioredoxin disulfide + H2O <=> GDP + Thioredoxin (R02019, EC 1.17.4.1). Catalysed by ribonucleoside-diphosphate reductase alpha chain: RHABOEDO_001346; ribonucleoside-diphosphate reductase beta chain: RHABOEDO_001347.
4. dGDP <=> dGTP. ATP + dGDP <=> ADP + dGTP (R01857, EC 2.7.4.6). Catalysed by nucleoside-diphosphate kinase: RHABOEDO_001627.
5. New starting compound: CDP <=> dCDP. dCDP + Thioredoxin disulfide + H2O <=> Thioredoxin + CDP (R02024, EC 1.17.4.1). Catalysed by ribonucleoside-diphosphate reductase alpha chain: RHABOEDO_001346; ribonucleoside-diphosphate reductase beta chain: RHABOEDO_001347.
6. dCDP <=> dCTP. ATP + dCDP <=> ADP + dCTP (R02326, EC 2.7.4.6). Catalysed by nucleoside-diphosphate kinase: RHABOEDO_001627.
7. New starting compound: UDP <=> dUDP. dUDP + Thioredoxin disulfide + H2O <=> Thioredoxin + UDP (R02018, EC 1.17.4.1). Catalysed by ribonucleoside-diphosphate reductase alpha chain: RHABOEDO_001346; ribonucleoside-diphosphate reductase beta chain: RHABOEDO_001347.
8. dUDP <=> dUTP. ATP + dUDP <=> ADP + dUTP (R02331, EC 2.7.4.6). Catalysed by nucleoside-diphosphate kinase: RHABOEDO_001627.

Shikimate pathway, phosphoenolpyruvate + erythrose-4P => chorismate (module M00022, complete in this genome)
1. Phosphoenolpyruvate + D-Erythrose 4-phosphate <=> 2-Dehydro-3-deoxy-D-arabino-heptonate 7-phosphate. Phosphoenolpyruvate + D-Erythrose 4-phosphate + H2O <=> 2-Dehydro-3-deoxy-D-arabino-heptonate 7-phosphate + Orthophosphate (R01826, EC 2.5.1.54). Catalysed by 3-deoxy-7-phosphoheptulonate synthase: RHABOEDO_000851.
2. 2-Dehydro-3-deoxy-D-arabino-heptonate 7-phosphate <=> 3-Dehydroquinate. 2-Dehydro-3-deoxy-D-arabino-heptonate 7-phosphate <=> 3-Dehydroquinate + Orthophosphate (R03083, EC 4.2.3.4). Catalysed by 3-dehydroquinate synthase: RHABOEDO_000985.
3. 3-Dehydroquinate <=> 3-Dehydroshikimate. 3-Dehydroquinate <=> 3-Dehydroshikimate + H2O (R03084, EC 4.2.1.10). Catalysed by 3-dehydroquinate dehydratase / shikimate dehydrogenase: RHABOEDO_000986.
4. 3-Dehydroshikimate <=> Shikimate. Shikimate + NADP+ <=> 3-Dehydroshikimate + NADPH + H+ (R02413, EC 1.1.1.25). Catalysed by 3-dehydroquinate dehydratase / shikimate dehydrogenase: RHABOEDO_000986.
5. Shikimate <=> Shikimate 3-phosphate. ATP + Shikimate <=> ADP + Shikimate 3-phosphate (R02412, EC 2.7.1.71). Catalysed by shikimate kinase: RHABOEDO_000983.
6. Shikimate 3-phosphate <=> 5-O-(1-Carboxyvinyl)-3-phosphoshikimate. Phosphoenolpyruvate + Shikimate 3-phosphate <=> Orthophosphate + 5-O-(1-Carboxyvinyl)-3-phosphoshikimate (R03460, EC 2.5.1.19). Catalysed by 3-phosphoshikimate 1-carboxyvinyltransferase: RHABOEDO_000984.
7. 5-O-(1-Carboxyvinyl)-3-phosphoshikimate <=> Chorismate. 5-O-(1-Carboxyvinyl)-3-phosphoshikimate <=> Chorismate + Orthophosphate (R01714, EC 4.2.3.5). Catalysed by chorismate synthase: RHABOEDO_000982.

Glycolysis, core module involving three-carbon compounds (module M00002, complete in this genome)
1. Glycerone phosphate <=> D-Glyceraldehyde 3-phosphate. D-Glyceraldehyde 3-phosphate <=> Glycerone phosphate (R01015, EC 5.3.1.1). Catalysed by triosephosphate isomerase (TIM): RHABOEDO_001049.
2. D-Glyceraldehyde 3-phosphate <=> 3-Phospho-D-glyceroyl phosphate. D-Glyceraldehyde 3-phosphate + Orthophosphate + NAD+ <=> 3-Phospho-D-glyceroyl phosphate + NADH + H+ (R01061, EC 1.2.1.12). Catalysed by glyceraldehyde 3-phosphate dehydrogenase (phosphorylating): RHABOEDO_000444.
3. 3-Phospho-D-glyceroyl phosphate <=> 3-Phospho-D-glycerate. ATP + 3-Phospho-D-glycerate <=> ADP + 3-Phospho-D-glyceroyl phosphate (R01512, EC 2.7.2.3). Catalysed by phosphoglycerate kinase: RHABOEDO_001786.
4. 3-Phospho-D-glycerate <=> 2-Phospho-D-glycerate. 2-Phospho-D-glycerate <=> 3-Phospho-D-glycerate (R01518, EC 5.4.2.11). Catalysed by 2,3-bisphosphoglycerate-dependent phosphoglycerate mutase: RHABOEDO_001766.
5. 2-Phospho-D-glycerate <=> Phosphoenolpyruvate. 2-Phospho-D-glycerate <=> Phosphoenolpyruvate + H2O (R00658, EC 4.2.1.11). Catalysed by enolase 1/2/3: RHABOEDO_000200.
6. Phosphoenolpyruvate <=> Pyruvate. ATP + Pyruvate <=> ADP + Phosphoenolpyruvate (R00200, EC 2.7.1.40). Catalysed by pyruvate kinase: RHABOEDO_000871.

Pyrimidine ribonucleotide biosynthesis, UMP => UDP/UTP,CDP/CTP (module M00052, complete in this genome)
1. UMP <=> UDP. ATP + UMP <=> ADP + UDP (R00158, EC 2.7.4.22). Catalysed by uridylate kinase: RHABOEDO_000285.
2. UDP <=> UTP. ATP + UDP <=> ADP + UTP (R00156, EC 2.7.4.6). Catalysed by nucleoside-diphosphate kinase: RHABOEDO_001627.
3. UTP <=> CTP. ATP + UTP + Ammonia <=> ADP + Orthophosphate + CTP (R00571, EC 6.3.4.2). Catalysed by CTP synthase: RHABOEDO_001110. Alternatively: ATP + UTP + L-Glutamine + H2O <=> ADP + Orthophosphate + CTP + L-Glutamate (R00573, EC 6.3.4.2). Catalysed by CTP synthase: RHABOEDO_001110.
4. CTP <=> CDP. ATP + CDP <=> ADP + CTP (R00570, EC 2.7.4.6). Catalysed by nucleoside-diphosphate kinase: RHABOEDO_001627.

Adenine ribonucleotide biosynthesis, IMP => ADP,ATP (module M00049, complete in this genome)
1. IMP <=> N6-(1,2-Dicarboxyethyl)-AMP. GTP + IMP + L-Aspartate <=> GDP + Orthophosphate + N6-(1,2-Dicarboxyethyl)-AMP (R01135, EC 6.3.4.4). Catalysed by adenylosuccinate synthase: RHABOEDO_000379.
2. N6-(1,2-Dicarboxyethyl)-AMP <=> AMP. N6-(1,2-Dicarboxyethyl)-AMP <=> Fumarate + AMP (R01083, EC 4.3.2.2). Catalysed by adenylosuccinate lyase: RHABOEDO_000070.
3. AMP <=> ADP. ATP + AMP <=> 2 ADP (R00127, EC 2.7.4.3). Catalysed by adenylate kinase: RHABOEDO_001291.
4. ADP <=> ATP. ATP + NDP <=> ADP + Nucleoside triphosphate (R00331, EC 2.7.4.6). Catalysed by nucleoside-diphosphate kinase: RHABOEDO_001627.

Fatty acid biosynthesis, initiation (module M00082, complete in this genome)
1. Acetyl-CoA <=> Malonyl-CoA. ATP + Acetyl-CoA + HCO3- <=> ADP + Orthophosphate + Malonyl-CoA (R00742, EC 6.4.1.2). Catalysed by acetyl-CoA carboxylase, biotin carboxylase subunit: RHABOEDO_001313; acetyl-CoA carboxylase carboxyl transferase subunit alpha: RHABOEDO_000742; acetyl-CoA carboxylase carboxyl transferase subunit beta: RHABOEDO_001532; acetyl-CoA carboxylase biotin carboxyl carrier protein: RHABOEDO_001314.
2. Malonyl-CoA <=> Malonyl-[acyl-carrier protein]. Malonyl-CoA + Acyl-carrier protein <=> CoA + Malonyl-[acyl-carrier protein] (R01626, EC 2.3.1.39). Catalysed by [acyl-carrier-protein] S-malonyltransferase: RHABOEDO_000766.
3. From the substrate of step 1: Acetyl-CoA <=> Acetyl-[acyl-carrier protein]. Reaction R01624. No gene is listed for this step.
4. Acetyl-[acyl-carrier protein] + Malonyl-[acyl-carrier protein] <=> Acetoacetyl-[acp]. Reaction R04355 (RHABOEDO_001390), as in step 1 of module M00083.
  Alternative to steps 3-4: Acetyl-CoA + Malonyl-[acyl-carrier protein] <=> Acetoacetyl-[acp]. Acetyl-CoA + Malonyl-[acyl-carrier protein] <=> Acetoacetyl-[acp] + CoA + CO2 (R10707, EC 2.3.1.180). Catalysed by 3-oxoacyl-[acyl-carrier-protein] synthase III: RHABOEDO_000765.

dTDP-L-Rha biosynthesis, Glc-1P => dTDP-L-Rha (module M00793, complete in this genome)
1. D-Glucose 1-phosphate <=> dTDP-glucose. dTTP + D-Glucose 1-phosphate <=> Diphosphate + dTDP-glucose (R02328, EC 2.7.7.24). Catalysed by glucose-1-phosphate thymidylyltransferase: RHABOEDO_001311.
2. dTDP-glucose <=> dTDP-4-oxo-6-deoxy-D-glucose. dTDP-glucose <=> dTDP-4-oxo-6-deoxy-D-glucose + H2O (R06513, EC 4.2.1.46). Catalysed by dTDP-glucose 4,6-dehydratase: RHABOEDO_000317.
3. dTDP-4-oxo-6-deoxy-D-glucose <=> dTDP-4-dehydro-beta-L-rhamnose (R06514, EC 5.1.3.13). Catalysed by dTDP-4-dehydrorhamnose 3,5-epimerase: RHABOEDO_000315.
4. dTDP-4-dehydro-beta-L-rhamnose <=> dTDP-L-rhamnose. dTDP-L-rhamnose + NADP+ <=> dTDP-4-dehydro-beta-L-rhamnose + NADPH + H+ (R02777, EC 1.1.1.133). Catalysed by dTDP-4-dehydrorhamnose reductase: RHABOEDO_000316.

Glycogen biosynthesis, glucose-1P => glycogen/starch (module M00854, complete in this genome)
1. D-Glucose 1-phosphate <=> UDP-glucose. UTP + D-Glucose 1-phosphate <=> Diphosphate + UDP-glucose (R00289, EC 2.7.7.9). Catalysed by UTP---glucose-1-phosphate uridylyltransferase: RHABOEDO_000560.
2. UDP-glucose <=> Amylose. Reaction R00292. No gene is listed for this step.
3. From the substrate of step 1: D-Glucose 1-phosphate <=> ADP-glucose. ATP + D-Glucose 1-phosphate <=> Diphosphate + ADP-glucose (R00948, EC 2.7.7.27). Catalysed by glucose-1-phosphate adenylyltransferase: RHABOEDO_000046.
4. ADP-glucose <=> Amylose. ADP-glucose + Amylose <=> ADP + Amylose (R02421, EC 2.4.1.21). Catalysed by starch synthase: RHABOEDO_000618.
5. Amylose <=> Starch (R02110, EC 2.4.1.18). Catalysed by 1,4-alpha-glucan branching enzyme: RHABOEDO_000677.

Phosphatidylethanolamine (PE) biosynthesis, PA => PS => PE (module M00093, complete in this genome)
1. Phosphatidate <=> CDP-diacylglycerol. CTP + Phosphatidate <=> Diphosphate + CDP-diacylglycerol (R01799, EC 2.7.7.41). Catalysed by phosphatidate cytidylyltransferase: RHABOEDO_000381.
2. CDP-diacylglycerol <=> Phosphatidylserine. CDP-diacylglycerol + L-Serine <=> CMP + Phosphatidylserine (R01800, EC 2.7.8.8). Catalysed by CDP-diacylglycerol---serine O-phosphatidyltransferase: RHABOEDO_001345.
3. Phosphatidylserine <=> Phosphatidylethanolamine. Phosphatidylserine <=> Phosphatidylethanolamine + CO2 (R02055, EC 4.1.1.65). Catalysed by phosphatidylserine decarboxylase: RHABOEDO_000040.

GDP-L-Fuc biosynthesis, GDP-Man => GDP-L-Fuc (module M01016, complete in this genome)
1. GDP-mannose <=> GDP-4-dehydro-6-deoxy-D-mannose. GDP-mannose <=> GDP-4-dehydro-6-deoxy-D-mannose + H2O (R00888, EC 4.2.1.47). Catalysed by GDPmannose 4,6-dehydratase: RHABOEDO_000018.
2. GDP-4-dehydro-6-deoxy-D-mannose <=> GDP-L-fucose. GDP-L-fucose + NADP+ <=> GDP-4-dehydro-6-deoxy-D-mannose + NADPH + H+ (R05692, EC 1.1.1.271). Catalysed by GDP-L-fucose synthase: RHABOEDO_000279.

UDP-GlcA/GalA biosynthesis, UDP-Glc => UDP-GlcA => UDP-GalA (module M00999, complete in this genome)
1. UDP-glucose <=> UDP-glucuronate. UDP-glucose + H2O + 2 NAD+ <=> UDP-glucuronate + 2 NADH + 2 H+ (R00286, EC 1.1.1.22). Catalysed by UDPglucose 6-dehydrogenase: RHABOEDO_001088.
2. UDP-glucuronate <=> UDP-D-galacturonate (R01385, EC 5.1.3.6). Catalysed by UDP-glucuronate 4-epimerase: RHABOEDO_000222.

Reductive pentose phosphate cycle (Calvin cycle) (module M00165, partly present)
1. CO2 + D-Ribulose 1,5-bisphosphate <=> 3-Phospho-D-glycerate. Reaction R00024. No gene is listed for this step.
2. 3-Phospho-D-glycerate <=> 3-Phospho-D-glyceroyl phosphate. Reaction R01512 (RHABOEDO_001786), as in step 3 of module M00002.
3. 3-Phospho-D-glyceroyl phosphate <=> D-Glyceraldehyde 3-phosphate. Reaction R01061 (RHABOEDO_000444), as in step 2 of module M00002.
4. D-Glyceraldehyde 3-phosphate <=> Glycerone phosphate. Reaction R01015 (RHABOEDO_001049), as in step 1 of module M00002.
5. D-Glyceraldehyde 3-phosphate + Glycerone phosphate <=> D-Fructose 1,6-bisphosphate. D-Fructose 1,6-bisphosphate <=> Glycerone phosphate + D-Glyceraldehyde 3-phosphate (R01068, EC 4.1.2.13). Catalysed by fructose-bisphosphate aldolase, class I: RHABOEDO_001163.
6. D-Fructose 1,6-bisphosphate <=> D-Fructose 6-phosphate. Reaction R00762. No gene is listed for this step.
7. D-Fructose 6-phosphate + D-Glyceraldehyde 3-phosphate <=> D-Erythrose 4-phosphate + D-Xylulose 5-phosphate. Reaction R01067 (RHABOEDO_001550), as in step 8 of module M00004.
8. D-Erythrose 4-phosphate + Glycerone phosphate <=> Sedoheptulose 1,7-bisphosphate. Sedoheptulose 1,7-bisphosphate <=> Glycerone phosphate + D-Erythrose 4-phosphate (R01829, EC 4.1.2.13). Catalysed by fructose-bisphosphate aldolase, class I: RHABOEDO_001163.
9. From the product of step 7: D-Erythrose 4-phosphate + D-Fructose 6-phosphate <=> Sedoheptulose 7-phosphate + D-Glyceraldehyde 3-phosphate. Reaction R08575 (RHABOEDO_000824), as in step 7 of module M00004.
10. From the product of step 8: Sedoheptulose 1,7-bisphosphate <=> Sedoheptulose 7-phosphate. Reaction R01845. No gene is listed for this step.
11. Sedoheptulose 7-phosphate + D-Glyceraldehyde 3-phosphate <=> D-Ribose 5-phosphate + D-Xylulose 5-phosphate. Reaction R01641 (RHABOEDO_001550), as in step 6 of module M00004.
12. D-Ribose 5-phosphate <=> D-Ribulose 5-phosphate. Reaction R01056 (RHABOEDO_000736), as in step 5 of module M00004.
13. From the product of step 11: D-Xylulose 5-phosphate <=> D-Ribulose 5-phosphate. Reaction R01529 (RHABOEDO_001318), as in step 4 of module M00004.
14. D-Ribulose 5-phosphate <=> D-Ribulose 1,5-bisphosphate. Reaction R01523. No gene is listed for this step.

Heme biosynthesis, plants and bacteria, glutamate => heme (module M00121, partly present)
1. L-Glutamate <=> L-Glutamyl-tRNA(Glu). tRNA(Glu) + L-Glutamate + ATP <=> L-Glutamyl-tRNA(Glu) + Diphosphate + AMP (R05578, EC 6.1.1.17). Catalysed by glutamyl-tRNA synthetase: RHABOEDO_000361.
2. L-Glutamyl-tRNA(Glu) <=> (S)-4-Amino-5-oxopentanoate. L-Glutamyl-tRNA(Glu) + NADPH + H+ <=> (S)-4-Amino-5-oxopentanoate + tRNA(Glu) + NADP+ (R04109, EC 1.2.1.70). Catalysed by glutamyl-tRNA reductase: RHABOEDO_001610.
3. (S)-4-Amino-5-oxopentanoate <=> 5-Aminolevulinate. 5-Aminolevulinate <=> (S)-4-Amino-5-oxopentanoate (R02272, EC 5.4.3.8). Catalysed by glutamate-1-semialdehyde 2,1-aminomutase: RHABOEDO_000915.
4. 5-Aminolevulinate <=> Porphobilinogen. 2 5-Aminolevulinate <=> Porphobilinogen + 2 H2O (R00036, EC 4.2.1.24). Catalysed by porphobilinogen synthase: RHABOEDO_000250.
5. Porphobilinogen <=> Hydroxymethylbilane. 4 Porphobilinogen + H2O <=> Hydroxymethylbilane + 4 Ammonia (R00084, EC 2.5.1.61). Catalysed by hydroxymethylbilane synthase: RHABOEDO_001536.
6. Hydroxymethylbilane <=> Uroporphyrinogen III. Reaction R03165. No gene is listed for this step.
7. Uroporphyrinogen III <=> Coproporphyrinogen III. Uroporphyrinogen III <=> Coproporphyrinogen III + 4 CO2 (R03197, EC 4.1.1.37). Catalysed by uroporphyrinogen decarboxylase: RHABOEDO_001549.
8. Coproporphyrinogen III <=> Protoporphyrinogen IX. Coproporphyrinogen III + Oxygen <=> Protoporphyrinogen IX + 2 CO2 + 2 H2O (R03220, EC 1.3.3.3). Catalysed by coproporphyrinogen III oxidase: RHABOEDO_001548.
9. Protoporphyrinogen IX <=> Protoporphyrin. Protoporphyrinogen IX + 3 Oxygen <=> Protoporphyrin + 3 Hydrogen peroxide (R03222, EC 1.3.3.4). Catalysed by protoporphyrinogen/coproporphyrinogen III oxidase: RHABOEDO_001547.
10. Protoporphyrin <=> Heme. Protoporphyrin + Fe2+ <=> Heme + 2 H+ (R00310, EC 4.98.1.1). Catalysed by protoporphyrin/coproporphyrin ferrochelatase: RHABOEDO_000344.

KDO2-lipid A biosynthesis, Raetz pathway, LpxL-LpxM type (module M00060, partly present)
1. UDP-N-acetyl-alpha-D-glucosamine <=> UDP-3-O-(3-hydroxytetradecanoyl)-N-acetylglucosamine. (3R)-3-Hydroxytetradecanoyl-[acyl-carrier protein] + UDP-N-acetyl-alpha-D-glucosamine <=> Acyl-carrier protein + UDP-3-O-(3-hydroxytetradecanoyl)-N-acetylglucosamine (R04567, EC 2.3.1.129). Catalysed by UDP-N-acetylglucosamine acyltransferase: RHABOEDO_000413.
2. UDP-3-O-(3-hydroxytetradecanoyl)-N-acetylglucosamine <=> UDP-3-O-(3-hydroxytetradecanoyl)-D-glucosamine. UDP-3-O-(3-hydroxytetradecanoyl)-N-acetylglucosamine + H2O <=> UDP-3-O-(3-hydroxytetradecanoyl)-D-glucosamine + Acetate (R04587, EC 3.5.1.108). Catalysed by UDP-3-O-[3-hydroxymyristoyl] N-acetylglucosamine deacetylase: RHABOEDO_000411.
3. UDP-3-O-(3-hydroxytetradecanoyl)-D-glucosamine <=> UDP-2,3-bis(3-hydroxytetradecanoyl)glucosamine. UDP-3-O-(3-hydroxytetradecanoyl)-D-glucosamine + (3R)-3-Hydroxytetradecanoyl-[acyl-carrier protein] <=> UDP-2,3-bis(3-hydroxytetradecanoyl)glucosamine + Acyl-carrier protein (R04550, EC 2.3.1.191). Catalysed by UDP-3-O-[3-hydroxymyristoyl] glucosamine N-acyltransferase: RHABOEDO_000761.
4. UDP-2,3-bis(3-hydroxytetradecanoyl)glucosamine <=> Lipid X. Reaction R04549. No gene is listed for this step.
5. UDP-2,3-bis(3-hydroxytetradecanoyl)glucosamine + Lipid X <=> Lipid A disaccharide. UDP-2,3-bis(3-hydroxytetradecanoyl)glucosamine + Lipid X <=> UDP + Lipid A disaccharide (R04606, EC 2.4.1.182). Catalysed by lipid-A-disaccharide synthase: RHABOEDO_000588.
6. Lipid A disaccharide <=> 2,3,2'3'-Tetrakis(3-hydroxytetradecanoyl)-D-glucosaminyl-1,6-beta-D-glucosamine 1,4'-bisphosphate. ATP + Lipid A disaccharide <=> ADP + 2,3,2'3'-Tetrakis(3-hydroxytetradecanoyl)-D-glucosaminyl-1,6-beta-D-glucosamine 1,4'-bisphosphate (R04657, EC 2.7.1.130). Catalysed by tetraacyldisaccharide 4'-kinase: RHABOEDO_001716.
7. 2,3,2'3'-Tetrakis(3-hydroxytetradecanoyl)-D-glucosaminyl-1,6-beta-D-glucosamine 1,4'-bisphosphate <=> 3-Deoxy-D-manno-octulosonyl-lipid IV(A). 2,3,2'3'-Tetrakis(3-hydroxytetradecanoyl)-D-glucosaminyl-1,6-beta-D-glucosamine 1,4'-bisphosphate + CMP-3-deoxy-D-manno-octulosonate <=> 3-Deoxy-D-manno-octulosonyl-lipid IV(A) + CMP (R04658, EC 2.4.99.12). Catalysed by 3-deoxy-D-manno-octulosonic-acid transferase: RHABOEDO_001139.
8. 3-Deoxy-D-manno-octulosonyl-lipid IV(A) <=> KDO2-lipid IVA. 3-Deoxy-D-manno-octulosonyl-lipid IV(A) + CMP-3-deoxy-D-manno-octulosonate <=> KDO2-lipid IVA + CMP (R05074, EC 2.4.99.13). Catalysed by 3-deoxy-D-manno-octulosonic-acid transferase: RHABOEDO_001139.
